A KEGG organism pathway
Organism: Sulfurospirillum sp. hDNRA2 (Prokaryotes > Bacteria > Campylobacterota > Sulfurospirillum)
Projected from a reference pathway through KEGG orthologs, so not all of it need apply to this organism.
Only part of this genome's gene assignments is listed here.

Reactions
- (2S,4S)-4-Hydroxy-2,3,4,5-tetrahydrodipicolinate => 2,3,4,5-Tetrahydrodipicolinate. 2,3,4,5-Tetrahydrodipicolinate + NAD+ + H2O <=> (2S,4S)-4-Hydroxy-2,3,4,5-tetrahydrodipicolinate + NADH + H+ (R04198, EC 1.17.1.8). Catalysed by 4-hydroxy-tetrahydrodipicolinate reductase: dapB (NL930_12340).
- (2S,4S)-4-Hydroxy-2,3,4,5-tetrahydrodipicolinate => 2,3,4,5-Tetrahydrodipicolinate. 2,3,4,5-Tetrahydrodipicolinate + NADP+ + H2O <=> (2S,4S)-4-Hydroxy-2,3,4,5-tetrahydrodipicolinate + NADPH + H+ (R04199, EC 1.17.1.8). Catalysed by 4-hydroxy-tetrahydrodipicolinate reductase: dapB.
- LL-2,6-Diaminoheptanedioate <=> meso-2,6-Diaminoheptanedioate (R02735, EC 5.1.1.7). Catalysed by diaminopimelate epimerase: dapF (NL930_12885).
- N-Acetyl-L-glutamate 5-phosphate => N-Acetyl-L-glutamate 5-semialdehyde. N-Acetyl-L-glutamate 5-semialdehyde + Orthophosphate + NADP+ <=> N-Acetyl-L-glutamate 5-phosphate + NADPH + H+ (R03443, EC 1.2.1.38). Catalysed by N-acetyl-gamma-glutamyl-phosphate reductase: argC (NL930_12220).
- 2-Dehydro-3-deoxy-D-arabino-heptonate 7-phosphate => 3-Dehydroquinate. 2-Dehydro-3-deoxy-D-arabino-heptonate 7-phosphate <=> 3-Dehydroquinate + Orthophosphate (R03083, EC 4.2.3.4). Catalysed by 3-dehydroquinate synthase: aroB (NL930_06135).
- Phosphoenolpyruvate => Pyruvate. ATP + Pyruvate <=> ADP + Phosphoenolpyruvate (R00200, EC 2.7.1.40). Catalysed by pyruvate kinase: pyk (NL930_10430).
- L-Threonine => 2-Oxobutanoate. L-Threonine <=> 2-Oxobutanoate + Ammonia (R00996, EC 4.3.1.19). Catalysed by threonine dehydratase: ilvA (NL930_06450).
- L-Methionine => S-Adenosyl-L-methionine. Orthophosphate + Diphosphate + S-Adenosyl-L-methionine <=> ATP + L-Methionine + H2O (R00177, EC 2.5.1.6). Catalysed by S-adenosylmethionine synthetase: metK (NL930_04115).
- Phenylpyruvate => L-Phenylalanine. L-Phenylalanine + 2-Oxoglutarate <=> Phenylpyruvate + L-Glutamate (R00694, EC 2.6.1.9). Catalysed by histidinol-phosphate aminotransferase: hisC (NL930_12145).
- 3-(4-Hydroxyphenyl)pyruvate => L-Tyrosine. L-Tyrosine + 2-Oxoglutarate <=> 3-(4-Hydroxyphenyl)pyruvate + L-Glutamate (R00734, EC 2.6.1.9). Catalysed by histidinol-phosphate aminotransferase: hisC.
- D-Ribose 5-phosphate => 5-Phospho-alpha-D-ribose 1-diphosphate. ATP + D-Ribose 5-phosphate <=> AMP + 5-Phospho-alpha-D-ribose 1-diphosphate (R01049, EC 2.7.6.1). Catalysed by ribose-phosphate pyrophosphokinase: NL930_11680.
- 3-(Imidazol-4-yl)-2-oxopropyl phosphate => L-Histidinol phosphate. L-Histidinol phosphate + 2-Oxoglutarate <=> 3-(Imidazol-4-yl)-2-oxopropyl phosphate + L-Glutamate (R03243, EC 2.6.1.9). Catalysed by histidinol-phosphate aminotransferase: hisC.
- L-Serine => Pyruvate. L-Serine <=> Pyruvate + Ammonia (R00220, EC 4.3.1.19). Catalysed by threonine dehydratase: ilvA.

The pathway described above: Biosynthesis of amino acids - Sulfurospirillum sp. hDNRA2
KEGG pathway sulh01230
Class: Pathway map

This map presents a modular architecture of the biosynthesis pathways of twenty amino acids, which may be viewed as consisting of the core part and its extensions. The core part is the KEGG module for conversion of three-carbon compounds from glyceraldehyde-3P to pyruvate, together with the pathways around serine and glycine. This KEGG module is the most conserved one in the KEGG MODULE database and is found in almost all the completely sequenced genomes. The extensions are the pathways containing the reaction modules RM001, RM033, RM032, and RM002 for biosynthesis of branched-chain amino acids (left) and basic amino acids (bottom), and the pathways for biosynthesis of histidine and aromatic amino acids (top right). It is interesting to note that the so-called essential amino acids that cannot be synthesized in human and other organisms generally appear in these extensions. Furthermore, the bottom extension of basic amino acids appears to be most divergent containing multiple pathways for lysine biosynthesis and multiple gene sets for arginine biosynthesis.

Modules complete in this genome
- PRPP biosynthesis, ribose-5P => PRPP (M00005)
- Isoleucine biosynthesis, threonine => 2-oxobutanoate => isoleucine (M00570)
